One subsystem of Path2Models BMID000000142364, a genome-scale metabolic model of Helicobacter pylori SNT49: 29 reactions and 15 genes.
The model assigns no subsystems; reactions are grouped by the KEGG pathway of their KEGG reaction, so a group may be only a fragment of its pathway. Arrows are two-way because the pipeline did not curate directions.

- H(+) + L-glutamine zwitterion + ADP + phosphate <=> NH4(+) + ATP + L-glutamate in the intracellular. L-Glutamate:ammonia ligase (ADP-forming) (EC 6.3.1.2), encoded by HPSNT_02630. KEGG R00253.
- H2O + NADP(+) + L-glutamate <=> H(+) + NH4(+) + 2-oxoglutarate + NADPH in the intracellular. L-Glutamate:NADP+ oxidoreductase (deaminating) (EC 1.4.1.13, 1.4.1.2, 1.4.1.3, 1.4.1.4), encoded by HPSNT_05325 or HPSNT_03470. KEGG R00248.
- 2-oxoglutarate + 4-hydroxy-L-glutamate(1-) <=> L-glutamate + D-4-hydroxy-2-oxoglutarate in the intracellular. L-erythro-4-hydroxyglutamate:2-oxoglutarate aminotransferase (EC 2.6.1.1, 2.6.1.23), encoded by HPSNT_03470. KEGG R05052.
- pyruvate + glyoxylate <=> D-4-hydroxy-2-oxoglutarate in the intracellular. D-4-Hydroxy-2-oxoglutarate glyoxylate-lyase (EC 4.1.1.3, 4.1.2.14, 4.1.3.16), encoded by HPSNT_05450. KEGG R00471.
- 4-hydroxy-L-glutamate(1-) + oxaloacetate <=> D-4-hydroxy-2-oxoglutarate + D-aspartate(1-) in the intracellular. D-Aspartate:2-oxoglutarate aminotransferase (EC 2.6.1.21), encoded by HPSNT_03470. KEGG R05053.
- 2 H2O + (S)-1-pyrroline-5-carboxylate + NAD(+) <=> H(+) + NADH(2-) + L-glutamate in the intracellular. (S)-1-pyrroline-5-carboxylate:NAD+ oxidoreductase (EC 1.5.1.-, 1.5.1.12), encoded by HPSNT_00245. KEGG R00707.
- 2 H2O + (S)-1-pyrroline-5-carboxylate + NADP(+) <=> H(+) + NADPH + L-glutamate in the intracellular. (S)-1-pyrroline-5-carboxylate:NADP+ oxidoreductase (EC 1.5.1.12), encoded by HPSNT_00245. KEGG R00708.
- H2O + L-glutamic 5-semialdehyde zwitterion + NAD(+) <=> 2 H(+) + NADH(2-) + L-glutamate in the intracellular. L-Glutamate 5-semialdehyde:NAD+ oxidoreductase (EC 1.5.1.12), encoded by HPSNT_00245. KEGG R00245.
- H2O + NAD(+) + L-glutamate <=> H(+) + NADH(2-) + NH4(+) + 2-oxoglutarate in the intracellular. L-glutamate:NAD+ oxidoreductase (deaminating) (EC 1.4.1.2, 1.4.1.3, 1.4.1.4), encoded by HPSNT_05325 or HPSNT_03470. KEGG R00243.
- H(+) + H(+) + NADH(2-) + (S)-1-pyrroline-5-carboxylate <=> L-proline + NAD(+) in the intracellular. L-Proline:NAD+ 5-oxidoreductase (EC 1.5.1.2, 1.5.99.8), encoded by HPSNT_05775 or HPSNT_00245. KEGG R01248.
- H(+) + H(+) + NADH(2-) + 1-pyrroline-3-hydroxy-5-carboxylate <=> NAD(+) + trans-4-hydroxy-L-proline zwitterion in the intracellular. trans-4-Hydroxy-L-proline:NAD+ 5-oxidoreductase (EC 1.5.1.12, 1.5.1.2), encoded by HPSNT_05775. KEGG R03291.
- H(+) + H(+) + NADPH + 1-pyrroline-3-hydroxy-5-carboxylate <=> NADP(+) + trans-4-hydroxy-L-proline zwitterion in the intracellular. trans-4-Hydroxy-L-proline:NADP+ 5-oxidoreductase (EC 1.5.1.12, 1.5.1.2), encoded by HPSNT_05775. KEGG R03293.
- H(+) + FADH2 + 1-pyrroline-3-hydroxy-5-carboxylate <=> trans-4-hydroxy-L-proline zwitterion + FAD in the intracellular. trans-4-Hydroxy-L-proline:(acceptor) oxidoreductase (EC 1.5.-.-, 1.5.1.12, 1.5.99.8), encoded by HPSNT_05775. KEGG R03295.
- 2 H(+) + (S)-1-pyrroline-5-carboxylate + NADPH <=> L-proline + NADP(+) in the intracellular. L-Proline:NADP+ 5-oxidoreductase (EC 1.5.1.2), encoded by HPSNT_05775 or HPSNT_00245. KEGG R01251.
- 2 H2O + NADP(+) + 1-pyrroline-3-hydroxy-5-carboxylate <=> H(+) + 4-hydroxy-L-glutamate(1-) + NADPH in the intracellular. L-1-Pyrroline-3-hydroxy-5-carboxylate:NADP+ oxidoreductase (EC 1.5.1.12), encoded by HPSNT_00245. KEGG R04445.
- 2 H2O + NAD(+) + 1-pyrroline-3-hydroxy-5-carboxylate <=> H(+) + NADH(2-) + 4-hydroxy-L-glutamate(1-) in the intracellular. L-1-Pyrroline-3-hydroxy-5-carboxylate:NAD+ oxidoreductase (EC 1.5.1.-, 1.5.1.12), encoded by HPSNT_00245. KEGG R04444.
- H2O + L-4-hydroxyglutamate semialdehyde + NAD(+) <=> 2 H(+) + NADH(2-) + 4-hydroxy-L-glutamate(1-) in the intracellular. L-erythro-4-Hydroxyglutamate:NAD+ oxidoreductase (EC 1.5.1.12, 1.5.99.8), encoded by HPSNT_00245. KEGG R05051.
- H(+) + AH2 + (S)-1-pyrroline-5-carboxylate <=> L-proline + an oxidized electron acceptor in the intracellular. L-proline:(acceptor) oxidoreductase (EC 1.5.99.8), encoded by HPSNT_00245 or HPSNT_05775. KEGG R01253.
- 2 H(+) + urea + H2O <=> CO(2) + 2 NH4(+) in the intracellular. Urea amidohydrolase (EC 3.5.1.5), encoded by HPSNT_00535 or HPSNT_00540. KEGG R00131.
- H(+) + L-argininium(1+) <=> CO(2) + agmatinium(2+) in the intracellular. L-arginine carboxy-lyase (agmatine-forming) (EC 4.1.1.19), encoded by HPSNT_05115. KEGG R00566.
- 2 H(+) + N-carbamoylputrescinium(1+) + H2O <=> putrescine + CO(2) + NH4(+) in the intracellular. N-Carbamoylputrescine amidohydrolase (EC 3.5.1.53), encoded by HPSNT_03915. KEGG R01152.
- H(+) + carboxyspermidine <=> spermidine(3+) + CO(2) in the intracellular. carboxyspermidine carboxy-lyase (spermidine-forming) (EC 4.1.1.-, 4.1.1.96), encoded by HPSNT_00090. KEGG R09081.
- H(+) + carboxynorspermidine <=> CO(2) + bis(3-azaniumylpropyl)azanium in the intracellular. carboxynorspermidine carboxy-lyase (norspermidine-forming) (EC 4.1.1.-, 4.1.1.96), encoded by HPSNT_00090. KEGG R09082.
- H(+) + spermidine(3+) + 5'-S-methyl-5'-thioadenosine <=> putrescine + S-adenosylmethioninaminium in the intracellular. S-adenosylmethioninamine:putrescine 3-aminopropyltransferase (EC 2.5.1.16), encoded by HPSNT_04315. KEGG R01920.
- H(+) + 5'-S-methyl-5'-thioadenosine + spermine(4+) <=> spermidine(3+) + S-adenosylmethioninaminium in the intracellular. S-adenosylmethioninamine:spermidine 3-aminopropyltransferase (EC 2.5.1.16, 2.5.1.22), encoded by HPSNT_04315. KEGG R02869.
- H2O + 4-guanidiniumylbutanamide(1+) <=> 4-guanidinobutanoic acid zwitterion + NH4(+) in the intracellular. 4-Guanidinobutanamide amidohydrolase (EC 3.5.1.4), encoded by HPSNT_01655. KEGG R03180.
- H2O + L-glutamine zwitterion <=> NH4(+) + L-glutamate in the intracellular. L-Glutamine amidohydrolase (EC 1.4.1.13, 1.4.7.1, 3.5.1.2, 3.5.1.38, 4.3.3.6, 6.3.5.4, 6.3.5.5), encoded by HPSNT_02630. KEGG R00256.
- H2O + L-argininium(1+) <=> L-ornithinium(1+) + urea in the intracellular. L-Arginine amidinohydrolase (EC 3.5.3.1), encoded by HPSNT_07635. KEGG R00551.
- 2 H(+) + N-carbamoylsarcosinate + ADP + phosphate <=> N-methylhydantoin + 2 H2O + ATP in the intracellular. N-Methylimidazolidine-2,4-dione amidohydrolase (ATP-hydrolysing) (EC 3.5.2.14), encoded by HPSNT_03580. KEGG R03187.

Genes: HPSNT_00535, HPSNT_00540, HPSNT_05325, HPSNT_03470, HPSNT_02630, HPSNT_00245, HPSNT_04315, HPSNT_07635, HPSNT_05775, HPSNT_05450, HPSNT_03580, HPSNT_01655, HPSNT_05115, HPSNT_03915, HPSNT_00090

Subsystem: Arginine and proline metabolism